1263760.3 (emmamglass/PATHGENN): Nicotinate and nicotinamide metabolism
Organism: Mycoplasmoides pneumoniae 85138
10 reactions and 8 genes.
The model file names no subsystems; reactions are grouped by the subsystem or pathway that their identifiers have in BiGG, VMH, KEGG or MetaCyc, so a group may be only a fragment of its pathway.
Gene identifiers with a prefix, such as mpn:MPN267, appear to be sequence matches in KEGG and can belong to other species.

- ATP + NAD ⇌ NADP + ADP + H+ in the cytosol. Rxnbwi-19.X (EC 2.7.1.23), encoded by mpn:MPN267.
- N-Ribosylnicotinamide + ATP ⇌ ADP + H+ + Nicotinamide ribonucleotide in the cytosol. ATP:N-ribosylnicotinamide 5'-phosphotransferase (EC 2.7.1.22), encoded by smf:Smon_0517.
- Nicotinamide ribonucleotide + ATP ⇌ NAD + PPi in the cytosol. Atp:Nicotinamide-Nucleotide Adenylyltransferase, Nucleus (EC 2.7.7.1, 2.7.7.18), encoded by smf:Smon_0517 or mpm:MPNA3360.
- H2O + Nicotinamide ribonucleotide ⇌ NH3 + Nicotinate ribonucleotide in the cytosol. Nicotinamide-D-ribonucleotide amidohydrolase (EC 3.5.1.42), encoded by mpn:MPN254.
- Nicotinate ribonucleotide + ATP → Deamido-NAD + PPi in the cytosol. Atp:Nicotinamide-Nucleotide Adenylyltransferase, Nucleus (EC 2.7.7.1, 2.7.7.18), encoded by smf:Smon_0517 or mpm:MPNA3360.
- ATP + NH3 + Deamido-NAD → NAD + PPi + AMP + 2 H+ in the cytosol. Nad(+) Synthetase (EC 6.3.1.5, 6.3.5.1), encoded by mpn:MPN562.
- PPi + Nicotinate ribonucleotide ⇌ Niacin + PRPP in the cytosol. Nicotinate Phosphoribosyltransferase (EC 2.4.2.11), encoded by aaxa:NCTC10138_01451.
- PRPP + Nicotinamide → PPi + Nicotinamide ribonucleotide in the cytosol. Nicotinamide-D-Ribonucleotide:Diphosphate Phospho-Alpha-D-Ribosyltransferase (EC 2.4.2.12), encoded by mpn:MPN047.
- Nicotinate D-ribonucleoside + Phosphate ⇌ H+ + Niacin + Ribose 1-phosphate in the cytosol. Nicotinate D-ribonucleoside:orthophosphate ribosyltransferase (EC 2.4.2.1), encoded by mpn:MPN062.
- Phosphate + N-Ribosylnicotinamide ⇌ Nicotinamide + H+ + Ribose 1-phosphate in the cytosol. N-Ribosylnicotinamide:orthophosphate ribosyltransferase (EC 2.4.2.1), encoded by mpn:MPN062.

Genes: mpn:MPN267, smf:Smon_0517, mpm:MPNA3360, aaxa:NCTC10138_01451, mpn:MPN062, mpn:MPN562, mpn:MPN254, mpn:MPN047